Path2Models BMID000000141865: genome-scale metabolic model of Hahella chejuensis (strain KCTC 2396)
Generated automatically from KEGG and MetaCyc with the SuBliMinaL Toolbox for the Path2Models project (PMID 24180668). The file also holds 2143 placeholder transport steps without genes, one for each metabolite, which are not listed.

The model has 2211 reactions, 4223 metabolites and 1981 genes. Metabolites by compartment: intracellular 2095, extracellular 2095, biomass 33.
The model assigns no subsystems; reactions are grouped by the KEGG pathway of their KEGG reaction, so a group may be only a fragment of its pathway. Arrows are two-way because the pipeline did not curate directions.

Subsystems (reactions, genes):
- Reactions with no subsystem: 852, 685
- Purine metabolism: 99, 194
- Pyrimidine metabolism: 73, 84
- Arginine and proline metabolism: 59, 106
- Porphyrin and chlorophyll metabolism: 55, 65
- Glycine, serine and threonine metabolism: 45, 85
- Fatty acid biosynthesis: 45, 25
- Pyruvate metabolism: 44, 104
- Glycolysis / Gluconeogenesis: 42, 85
- Amino sugar and nucleotide sugar metabolism: 38, 59
- Fatty acid degradation: 38, 43
- Cysteine and methionine metabolism: 37, 63
- Valine, leucine and isoleucine degradation: 33, 46
- Alanine, aspartate and glutamate metabolism: 32, 76
- Glyoxylate and dicarboxylate metabolism: 31, 58
- Phenylalanine, tyrosine and tryptophan biosynthesis: 28, 50
- Pentose phosphate pathway: 27, 47
- Carbon fixation pathways in prokaryotes: 27, 76
- One carbon pool by folate: 27, 29
- Folate biosynthesis: 27, 33
- Aminoacyl-tRNA biosynthesis: 27, 58
- Citrate cycle (TCA cycle): 26, 50
- Propanoate metabolism: 26, 36
- Ubiquinone and other terpenoid-quinone biosynthesis: 26, 21
- Nitrogen metabolism: 26, 56
- Glycerophospholipid metabolism: 26, 44
- Methane metabolism: 25, 62
- Fatty acid elongation: 25, 24
- Butanoate metabolism: 24, 54
- Valine, leucine and isoleucine biosynthesis: 24, 42
- Nicotinate and nicotinamide metabolism: 24, 38
- Phenylalanine metabolism: 22, 31
- Carbon fixation in photosynthetic organisms: 20, 42
- Glutathione metabolism: 20, 39
- Pantothenate and CoA biosynthesis: 20, 46
- Histidine metabolism: 20, 44
- Lipopolysaccharide biosynthesis: 20, 30
- Fructose and mannose metabolism: 19, 30
- Starch and sucrose metabolism: 19, 24
- Terpenoid backbone biosynthesis: 18, 24
- Biotin metabolism: 18, 18
- Tyrosine metabolism: 17, 26
- Inositol phosphate metabolism: 16, 16
- Lysine biosynthesis: 16, 32
- Geraniol degradation: 16, 20
- Tryptophan metabolism: 15, 36
- Vitamin B6 metabolism: 15, 12
- Benzoate degradation: 14, 23
- Peptidoglycan biosynthesis: 14, 25
- Thiamine metabolism: 14, 12
- Galactose metabolism: 13, 15
- Biosynthesis of unsaturated fatty acids: 13, 24
- Steroid biosynthesis: 13, 3
- Riboflavin metabolism: 13, 22
- Lysine degradation: 12, 26
- Sulfur metabolism: 12, 29
- Cyanoamino acid metabolism: 12, 25
- alpha-Linolenic acid metabolism: 12, 20
- Glycerolipid metabolism: 11, 29
- beta-Alanine metabolism: 10, 17
- Chlorocyclohexane and chlorobenzene degradation: 10, 6
- Selenocompound metabolism: 10, 13
- Pentose and glucuronate interconversions: 9, 17
- Styrene degradation: 9, 11
- Chloroalkane and chloroalkene degradation: 9, 7
- Streptomycin biosynthesis: 8, 17
- Atrazine degradation: 7, 10
- Taurine and hypotaurine metabolism: 7, 17
- D-Glutamine and D-glutamate metabolism: 7, 28
- Naphthalene degradation: 6, 4
- Xylene degradation: 6, 5
- Steroid degradation: 6, 1
- Aminobenzoate degradation: 5, 16
- C5-Branched dibasic acid metabolism: 5, 18
- Dioxin degradation: 5, 5
- Ether lipid metabolism: 5, 3
- Phenylpropanoid biosynthesis: 5, 3
- Ascorbate and aldarate metabolism: 4, 9
- Glucosinolate biosynthesis: 4, 8
- Phosphonate and phosphinate metabolism: 4, 5
- Polyketide sugar unit biosynthesis: 4, 10
- Arachidonic acid metabolism: 4, 7
- Toluene degradation: 4, 7
- Lipoic acid metabolism: 4, 2
- Limonene and pinene degradation: 4, 9
- Biosynthesis of siderophore group nonribosomal peptides: 3, 6
- Biosynthesis of vancomycin group antibiotics: 3, 3
- Linoleic acid metabolism: 3, 8
- Nitrotoluene degradation: 3, 1
- Retinol metabolism: 3, 3
- Synthesis and degradation of ketone bodies: 2, 5
- Tetracycline biosynthesis: 2, 5
- Biosynthesis of type II polyketide products: 2, 5
- Isoquinoline alkaloid biosynthesis: 2, 4
- Tropane, piperidine and pyridine alkaloid biosynthesis: 2, 7
- Caprolactam degradation: 2, 8
- Fluorobenzoate degradation: 2, 1
- D-Alanine metabolism: 2, 7
- Butirosin and neomycin biosynthesis: 2, 5
- Glycosphingolipid biosynthesis - ganglio series: 2, 1
- Glycosaminoglycan degradation: 2, 1
- Penicillin and cephalosporin biosynthesis: 2, 2
- Insect hormone biosynthesis: 2, 0
- Aflatoxin biosynthesis: 1, 4
- Novobiocin biosynthesis: 1, 4
- Benzoxazinoid biosynthesis: 1, 6
- Zeatin biosynthesis: 1, 2
- Biosynthesis of ansamycins: 1, 1
- Ethylbenzene degradation: 1, 1
- Bisphenol degradation: 1, 1
- Sesquiterpenoid and triterpenoid biosynthesis: 1, 0
- Polycyclic aromatic hydrocarbon degradation: 1, 1
- Indole alkaloid biosynthesis: 1, 1

Biomass reaction BIOMASS_REACTION: glycine + L-tyrosine zwitterion + L-aspartate(1-) + L-lysinium(1+) + L-threonine zwitterion + L-isoleucine zwitterion + L-leucine zwitterion + L-valine zwitterion + L-argininium(1+) + L-asparagine zwitterion + glutamate(1-) + L-glutamine zwitterion + L-proline + L-histidine zwitterion + L-alanine zwitterion + L-serine + L-cysteine zwitterion + L-methionine zwitterion + L-phenylalanine + L-tryptophan zwitterion + AMP + GMP(3-) + CMP + UMP(2-) + dAMP + dGMP(2-) + dCMP(2-) + dTMP + glycogen + ATP => ADP + phosphate + biomass